Folate biosynthesis in Acinetobacter baumannii strain 470.2423
Subsystem of iCN718 strain model 470.2423, a genome-scale metabolic model of Acinetobacter baumannii strain 470.2423. It holds 14 reactions and 16 genes.

1. GTP cyclohydrolase I (GTPCI), EC 3.5.4.16
   GTP C10H12N5O14P3 + H2O → 2-Amino-4-hydroxy-6-(erythro-1,2,3-trihydroxypropyl)dihydropteridine triphosphate + Formate + H+  (cytosol)
   Genes: ABAYE1113

2. 6-pyruvoyltetrahydropterin synthase (PTHPS), EC 4.2.3.12
   2-Amino-4-hydroxy-6-(erythro-1,2,3-trihydroxypropyl)dihydropteridine triphosphate → 6-Pyruvoyl-5,6,7,8-tetrahydropterin + Inorganic triphosphate  (cytosol)
   Genes: ABAYE2067

3. Alkaline phosphatase  Dihydroneopterin (AKP1), EC 3.1.3.1
   2-Amino-4-hydroxy-6-(erythro-1,2,3-trihydroxypropyl)dihydropteridine triphosphate + 3 H2O ⇌ Dihydroneopterin + 2 H+ + 3 Phosphate  (cytosol)
   Genes: ABAYE0811

4. Dihydroneopterin aldolase (DHNPA_1)
   Dihydroneopterin ⇌ 2 Amino 4 hydroxy 6 hydroxymethyl 7 8 dihydropteridine C7H9N5O2 + Glycolaldehyde  (cytosol)
   Genes: ABAYE1417

5. 2-amino-4-hydroxy-6-hydroxymethyldihydropteridine diphosphokinase (HPPK)
   2 Amino 4 hydroxy 6 hydroxymethyl 7 8 dihydropteridine C7H9N5O2 + ATP C10H12N5O13P3 → 2 Amino 4 hydroxy 6 hydroxymethyl 7 8 dihydropteridine diphosphate C7H8N5O8P2 + AMP C10H12N5O7P + H+  (cytosol)
   Genes: ABAYE1418 or ABAYE3176

6. DHPSSS
   2 Amino 4 hydroxy 6 hydroxymethyl 7 8 dihydropteridine diphosphate C7H8N5O8P2 + 4-Aminobenzoate → Dihydropteroate  (cytosol)
   Genes: ABAYE0807 or ABAYE3568 or ABAYE3612 or ABAYE3616

7. Dihydrofolate synthase (DHFS), EC 6.3.2.12, 6.3.2.17
   ATP C10H12N5O13P3 + Dihydropteroate + L-Glutamate → ADP C10H12N5O10P2 + 7,8-Dihydrofolate + H+ + Phosphate  (cytosol)
   Genes: ABAYE0615

8. Dihydropteroate synthase (DHPS)
   2 Amino 4 hydroxy 6 hydroxymethyl 7 8 dihydropteridine C7H9N5O2 + 4-Aminobenzoate → Dihydropteroate + H2O  (cytosol)
   Genes: ABAYE0807 or ABAYE3568 or ABAYE3612 or ABAYE3616

9. Dihydroneopterin monophosphate dephosphorylase (DNMPPA), EC 3.6.1, 3.6.1.-
   Dihydroneopterin monophosphate + H2O → Dihydroneopterin + Phosphate  (cytosol)
   Genes: ABAYE3429

10. 4-amino-4-deoxychorismate synthase (ADCS), EC 2.6.1.85
   Chorismate + L-Glutamine → 4-amino-4-deoxychorismate + L-Glutamate  (cytosol)
   Genes: ABAYE0931

11. 4-aminobenzoate synthase (ADCL), EC 4.1.3.38
   4-amino-4-deoxychorismate → 4-Aminobenzoate + H+ + Pyruvate  (cytosol)
   Genes: ABAYE3129

12. Dihydrofolate:NAD+ oxidoreductase (DHFOR), EC 1.5.1.3
   Folate + H+ + NADH → 7,8-Dihydrofolate + NAD+  (cytosol)
   Genes: ABAYE3315 or ABAYE3644

13. 5,6,7,8-Tetrahydrofolate:NAD+ oxidoreductase (THFOR1), EC 1.5.1.3
   Folate + 2 H+ + 2 NADH → 2 NAD+ + 5,6,7,8-Tetrahydrofolate  (cytosol)
   Genes: ABAYE3315 or ABAYE3644

14. 5,6,7,8-Tetrahydrofolate:NADP+ oxidoreductase (THFOR2), EC 1.5.1.3
   Folate + 2 H+ + 2 NADPH → 2 NADP+ + 5,6,7,8-Tetrahydrofolate  (cytosol)
   Genes: ABAYE3315 or ABAYE3644

Genes: ABAYE1113, ABAYE3429, ABAYE1417, ABAYE1418, ABAYE3176, ABAYE3129, ABAYE0931, ABAYE0807, ABAYE3568, ABAYE3612, ABAYE3616, ABAYE0615, ABAYE3315, ABAYE3644, ABAYE2067, ABAYE0811